# Metabolic pathways - Homo sapiens (human) (part 3 of 15)
KEGG pathway hsa01100
Organism: Homo sapiens (human) (Eukaryotes > Animals > Mammals > Primates)

De novo purine biosynthesis, PRPP + glutamine => IMP (module M00048, complete in this genome):
- Alternative to steps 6-7: Aminoimidazole ribotide <=> 1-(5-Phospho-D-ribosyl)-5-amino-4-imidazolecarboxylate. 1-(5-Phospho-D-ribosyl)-5-amino-4-imidazolecarboxylate <=> Aminoimidazole ribotide + CO2 (R04209, EC 4.1.1.21). Catalysed by phosphoribosylaminoimidazole carboxylase / phosphoribosylaminoimidazole-succinocarboxamide synthase: PAICS (10606).
Step 8: 1-(5-Phospho-D-ribosyl)-5-amino-4-imidazolecarboxylate <=> 1-(5'-Phosphoribosyl)-5-amino-4-(N-succinocarboxamide)-imidazole. ATP + 1-(5-Phospho-D-ribosyl)-5-amino-4-imidazolecarboxylate + L-Aspartate <=> ADP + Orthophosphate + 1-(5'-Phosphoribosyl)-5-amino-4-(N-succinocarboxamide)-imidazole (R04591, EC 6.3.2.6). Catalysed by phosphoribosylaminoimidazole carboxylase / phosphoribosylaminoimidazole-succinocarboxamide synthase: PAICS.
Step 9: 1-(5'-Phosphoribosyl)-5-amino-4-(N-succinocarboxamide)-imidazole <=> 1-(5'-Phosphoribosyl)-5-amino-4-imidazolecarboxamide. 1-(5'-Phosphoribosyl)-5-amino-4-(N-succinocarboxamide)-imidazole <=> Fumarate + 1-(5'-Phosphoribosyl)-5-amino-4-imidazolecarboxamide (R04559, EC 4.3.2.2). Catalysed by adenylosuccinate lyase: ADSL (158).
Step 10: 1-(5'-Phosphoribosyl)-5-amino-4-imidazolecarboxamide <=> 1-(5'-Phosphoribosyl)-5-formamido-4-imidazolecarboxamide. 10-Formyltetrahydrofolate + 1-(5'-Phosphoribosyl)-5-amino-4-imidazolecarboxamide <=> Tetrahydrofolate + 1-(5'-Phosphoribosyl)-5-formamido-4-imidazolecarboxamide (R04560, EC 2.1.2.3). Catalysed by phosphoribosylaminoimidazolecarboxamide formyltransferase / IMP cyclohydrolase: ATIC (471).
Step 11: 1-(5'-Phosphoribosyl)-5-formamido-4-imidazolecarboxamide <=> IMP. IMP + H2O <=> 1-(5'-Phosphoribosyl)-5-formamido-4-imidazolecarboxamide (R01127, EC 3.5.4.10). Catalysed by phosphoribosylaminoimidazolecarboxamide formyltransferase / IMP cyclohydrolase: ATIC.

Lysine degradation, lysine => saccharopine => acetoacetyl-CoA (module M00032, complete in this genome):
Step 1: L-Lysine <=> N6-(L-1,3-Dicarboxypropyl)-L-lysine. N6-(L-1,3-Dicarboxypropyl)-L-lysine + NADP+ + H2O <=> L-Lysine + 2-Oxoglutarate + NADPH + H+ (R00716, EC 1.5.1.8). Catalysed by alpha-aminoadipic semialdehyde synthase: AASS (10157).
Step 2: N6-(L-1,3-Dicarboxypropyl)-L-lysine <=> L-2-Aminoadipate 6-semialdehyde. N6-(L-1,3-Dicarboxypropyl)-L-lysine + NAD+ + H2O <=> L-Glutamate + L-2-Aminoadipate 6-semialdehyde + NADH + H+ (R02313, EC 1.5.1.9). Catalysed by alpha-aminoadipic semialdehyde synthase: AASS.
Step 3: L-2-Aminoadipate 6-semialdehyde <=> L-2-Aminoadipate. L-2-Aminoadipate 6-semialdehyde + NAD+ + H2O <=> L-2-Aminoadipate + NADH + H+ (R03102, EC 1.2.1.31). Catalysed by aldehyde dehydrogenase family 7 member A1: ALDH7A1 (501). Alternatively: L-2-Aminoadipate 6-semialdehyde + NADP+ + H2O <=> L-2-Aminoadipate + NADPH + H+ (R03103, EC 1.2.1.31). Catalysed by aldehyde dehydrogenase family 7 member A1: ALDH7A1.
Step 4: L-2-Aminoadipate <=> 2-Oxoadipate. L-2-Aminoadipate + 2-Oxoglutarate <=> 2-Oxoadipate + L-Glutamate (R01939, EC 2.6.1.39). Catalysed by kynurenine/2-aminoadipate aminotransferase: AADAT (51166).
Step 5: 2-Oxoadipate + Enzyme N6-(lipoyl)lysine => [Dihydrolipoyllysine-residue succinyltransferase] S-glutaryldihydrolipoyllysine. 2-Oxoadipate + Enzyme N6-(lipoyl)lysine <=> [Dihydrolipoyllysine-residue succinyltransferase] S-glutaryldihydrolipoyllysine + CO2 (R01940, EC 1.2.4.-). Catalysed by 2-oxoadipate dehydrogenase E1 component: DHTKD1 (55526). Alternatively: 2-Oxoadipate + Thiamin diphosphate <=> 4-Carboxy-1-hydroxybutyryl-ThPP + CO2 (R13166, EC 1.2.4.-). Catalysed by 2-oxoadipate dehydrogenase E1 component: DHTKD1. Then: 4-Carboxy-1-hydroxybutyryl-ThPP + Enzyme N6-(lipoyl)lysine <=> [Dihydrolipoyllysine-residue succinyltransferase] S-glutaryldihydrolipoyllysine + Thiamin diphosphate (R13167, EC 1.2.4.-). Catalysed by 2-oxoadipate dehydrogenase E1 component: DHTKD1.
Step 6: [Dihydrolipoyllysine-residue succinyltransferase] S-glutaryldihydrolipoyllysine => Glutaryl-CoA. Glutaryl-CoA + Enzyme N6-(dihydrolipoyl)lysine <=> CoA + [Dihydrolipoyllysine-residue succinyltransferase] S-glutaryldihydrolipoyllysine (R02571, EC 2.3.1.61). Catalysed by 2-oxoglutarate dehydrogenase E2 component (dihydrolipoamide succinyltransferase): DLST.
- Alternative to steps 5-6: 2-Oxoadipate <=> Glutaryl-CoA. 2-Oxoadipate + CoA + NAD+ <=> Glutaryl-CoA + CO2 + NADH + H+ (R01933, EC 1.2.1.-). Catalysed by dihydrolipoyl dehydrogenase: DLD; 2-oxoglutarate dehydrogenase E2 component (dihydrolipoamide succinyltransferase): DLST; 2-oxoadipate dehydrogenase E1 component: DHTKD1.
Step 7: New starting compound: Enzyme N6-(dihydrolipoyl)lysine <=> Enzyme N6-(lipoyl)lysine. Reaction R07618 (DLD), as in step 6 of module M00009.
Step 8: From the product of step 6: Glutaryl-CoA <=> Crotonoyl-CoA. Glutaryl-CoA + Electron-transferring flavoprotein <=> Crotonoyl-CoA + Reduced electron-transferring flavoprotein + CO2 (R02488, EC 1.3.8.6). Catalysed by glutaryl-CoA dehydrogenase: GCDH (2639).
Step 9: Crotonoyl-CoA <=> (S)-3-Hydroxybutanoyl-CoA. Reaction R03026 (ECHS1, EHHADH, HADHA), as in step 26 of module M00087.
Step 10: (S)-3-Hydroxybutanoyl-CoA <=> Acetoacetyl-CoA. Reaction R01975 (HADH, EHHADH), as in step 27 of module M00087.

C19-Steroid hormone biosynthesis (androgen backdoor pathway), pregnenolone => androsterone => dihydrotestosterone (module M00977, complete in this genome):
Step 1: Pregnenolone <=> 17alpha-Hydroxypregnenolone. Pregnenolone + [Reduced NADPH---hemoprotein reductase] + Oxygen <=> 17alpha-Hydroxypregnenolone + [Oxidized NADPH---hemoprotein reductase] + H2O (R03783, EC 1.14.14.19). Catalysed by steroid 17alpha-monooxygenase / 17alpha-hydroxyprogesterone deacetylase: CYP17A1 (1586).
Step 2: 17alpha-Hydroxypregnenolone <=> 17alpha-Hydroxyprogesterone. 17alpha-Hydroxypregnenolone + NAD+ <=> 17alpha-Hydroxyprogesterone + NADH + H+ (R03327, EC 1.1.1.145, 5.3.3.1). Catalysed by 3beta-hydroxy-Delta5-steroid dehydrogenase / steroid Delta-isomerase: HSD3B1 (3283), HSD3B2 (3284).
Step 3: 17alpha-Hydroxyprogesterone <=> 5alpha-Pregnan-17alpha-ol-3,20-dione. 5alpha-Pregnan-17alpha-ol-3,20-dione + NADP+ <=> 17alpha-Hydroxyprogesterone + NADPH + H+ (R13215, EC 1.3.1.22). Catalysed by 3-oxo-5-alpha-steroid 4-dehydrogenase 1: SRD5A1 (6715).
Step 4: 5alpha-Pregnan-17alpha-ol-3,20-dione <=> 5alpha-Pregnane-3alpha,17alpha-diol-20-one. 5alpha-Pregnan-17alpha-ol-3,20-dione + NADH + H+ <=> 5alpha-Pregnane-3alpha,17alpha-diol-20-one + NAD+ (R13216, EC 1.1.1.239, 1.1.1.357). Catalysed by 3alpha-hydroxysteroid 3-dehydrogenase / chlordecone reductase: AKR1C4; 3alpha-hydroxysteroid 3-dehydrogenase: AKR1C1 (1645), AKR1C2 (1646); 17beta-estradiol 17-dehydrogenase / all-trans-retinol dehydrogenase (NAD+) / 3alpha(17beta)-hydroxysteroid dehydrogenase (NAD+): HSD17B6 (8630). Alternatively: 5alpha-Pregnan-17alpha-ol-3,20-dione + NADPH + H+ <=> 5alpha-Pregnane-3alpha,17alpha-diol-20-one + NADP+ (R13217, EC 1.1.1.357). Catalysed by 3alpha-hydroxysteroid 3-dehydrogenase / chlordecone reductase: AKR1C4; 3alpha-hydroxysteroid 3-dehydrogenase: AKR1C1, AKR1C2.
Step 5: 5alpha-Pregnane-3alpha,17alpha-diol-20-one <=> Androsterone. 5alpha-Pregnane-3alpha,17alpha-diol-20-one + [Reduced NADPH---hemoprotein reductase] + Oxygen <=> Androsterone + Acetate + [Oxidized NADPH---hemoprotein reductase] + H2O (R13218, EC 1.14.14.32). Catalysed by steroid 17alpha-monooxygenase / 17alpha-hydroxyprogesterone deacetylase: CYP17A1.
Step 6: Androsterone <=> Androstan-3alpha,17beta-diol. Androstan-3alpha,17beta-diol + NAD+ <=> Androsterone + NADH + H+ (R13039, EC 1.1.1.51, 1.1.1.-). Catalysed by aldo-keto reductase family 1 member C3: AKR1C8 (340811), AKR1C3 (8644); hydroxysteroid 17beta dehydrogenase 11: HSD17B11 (51170). Alternatively: Androsterone + NADPH + H+ <=> Androstan-3alpha,17beta-diol + NADP+ (R13219, EC 1.1.1.51, 1.1.1.64). Catalysed by aldo-keto reductase family 1 member C3: AKR1C8, AKR1C3; testosterone 17beta-dehydrogenase (NADP+): HSD17B3 (3293).
Step 7: Androstan-3alpha,17beta-diol <=> Dihydrotestosterone. Androstan-3alpha,17beta-diol + NAD+ <=> Dihydrotestosterone + NADH + H+ (R04330, EC 1.1.1.239, 1.1.1.357, 1.1.1.-). Catalysed by 3alpha-hydroxysteroid 3-dehydrogenase: AKR1C1, AKR1C2; 17beta-estradiol 17-dehydrogenase / all-trans-retinol dehydrogenase (NAD+) / 3alpha(17beta)-hydroxysteroid dehydrogenase (NAD+): HSD17B6; 11-cis-retinol dehydrogenase / 3alpha-hydroxysteroid dehydrogenase: RDH5 (5959); retinol dehydrogenase / 3alpha-hydroxysteroid dehydrogenase: DHRS9 (10170). Alternatively: Androstan-3alpha,17beta-diol + NADP+ <=> Dihydrotestosterone + NADPH + H+ (R08963, EC 1.1.1.357, 1.1.1.50). Catalysed by 3alpha-hydroxysteroid 3-dehydrogenase / chlordecone reductase: AKR1C4; 3alpha-hydroxysteroid 3-dehydrogenase: AKR1C1, AKR1C2.

Methionine salvage pathway (module M00034, complete in this genome):
Step 1: L-Methionine <=> S-Adenosyl-L-methionine. Orthophosphate + Diphosphate + S-Adenosyl-L-methionine <=> ATP + L-Methionine + H2O (R00177, EC 2.5.1.6). Catalysed by S-adenosylmethionine synthetase: MAT2B (27430), MAT1A (4143), MAT2A (4144).
Step 2: S-Adenosyl-L-methionine <=> S-Adenosylmethioninamine. S-Adenosyl-L-methionine + H+ <=> S-Adenosylmethioninamine + CO2 (R00178, EC 4.1.1.50). Catalysed by S-adenosylmethionine decarboxylase: AMD1 (262).
Step 3: S-Adenosylmethioninamine <=> 5'-Methylthioadenosine. S-Adenosylmethioninamine + Putrescine <=> 5'-Methylthioadenosine + Spermidine (R01920, EC 2.5.1.16). Catalysed by spermidine synthase: SRM (6723).
Step 4: 5'-Methylthioadenosine <=> 5-Methylthio-D-ribose. Reaction R01401. No gene is listed for this step.
Step 5: 5-Methylthio-D-ribose <=> S-Methyl-5-thio-D-ribose 1-phosphate. Reaction R04143. No gene is listed for this step.
- Alternative to steps 4-5: 5'-Methylthioadenosine <=> S-Methyl-5-thio-D-ribose 1-phosphate. 5'-Methylthioadenosine + Orthophosphate <=> Adenine + S-Methyl-5-thio-D-ribose 1-phosphate (R01402, EC 2.4.2.28). Catalysed by 5'-methylthioadenosine phosphorylase: MTAP (4507); purine-nucleoside/S-methyl-5'-thioadenosine phosphorylase / adenosine deaminase: LACC1 (144811).
Step 6: S-Methyl-5-thio-D-ribose 1-phosphate <=> S-Methyl-5-thio-D-ribulose 1-phosphate (R04420, EC 5.3.1.23). Catalysed by methylthioribose-1-phosphate isomerase: MRI1 (84245).
Step 7: S-Methyl-5-thio-D-ribulose 1-phosphate <=> 2,3-Diketo-5-methylthiopentyl-1-phosphate. S-Methyl-5-thio-D-ribulose 1-phosphate <=> 2,3-Diketo-5-methylthiopentyl-1-phosphate + H2O (R07392, EC 4.2.1.109). Catalysed by methylthioribulose-1-phosphate dehydratase: APIP (51074).
Step 8: 2,3-Diketo-5-methylthiopentyl-1-phosphate <=> 2-Hydroxy-3-keto-5-methylthiopentenyl-1-phosphate. Reaction R07393. No gene is listed for this step.
Step 9: 2-Hydroxy-3-keto-5-methylthiopentenyl-1-phosphate <=> 1,2-Dihydroxy-5-(methylthio)pent-1-en-3-one. Reaction R07394. No gene is listed for this step.
- Alternative to steps 8-9: 2,3-Diketo-5-methylthiopentyl-1-phosphate <=> 1,2-Dihydroxy-5-(methylthio)pent-1-en-3-one. 2,3-Diketo-5-methylthiopentyl-1-phosphate + H2O <=> 1,2-Dihydroxy-5-(methylthio)pent-1-en-3-one + Orthophosphate (R07395, EC 3.1.3.77). Catalysed by enolase-phosphatase E1: ENOPH1 (58478).
Step 10: 1,2-Dihydroxy-5-(methylthio)pent-1-en-3-one <=> 4-Methylthio-2-oxobutanoic acid. 1,2-Dihydroxy-5-(methylthio)pent-1-en-3-one + Oxygen <=> 4-Methylthio-2-oxobutanoic acid + Formate (R07364, EC 1.13.11.54). Catalysed by 1,2-dihydroxy-3-keto-5-methylthiopentene dioxygenase: ADI1 (55256).
Step 11: 4-Methylthio-2-oxobutanoic acid <=> L-Methionine. 4-Methylthio-2-oxobutanoic acid + L-Glutamate <=> L-Methionine + 2-Oxoglutarate (R07396, EC 2.6.1.5). Catalysed by tyrosine aminotransferase: TAT (6898).

Leucine degradation, leucine => acetoacetate + acetyl-CoA (module M00036, complete in this genome):
Step 1: L-Leucine <=> 4-Methyl-2-oxopentanoate. L-Leucine + 2-Oxoglutarate <=> 4-Methyl-2-oxopentanoate + L-Glutamate (R01090, EC 2.6.1.42). Catalysed by branched-chain amino acid aminotransferase: BCAT1 (586), BCAT2 (587).
Step 2: 4-Methyl-2-oxopentanoate + Enzyme N6-(lipoyl)lysine => [Dihydrolipoyllysine-residue (2-methylpropanoyl)transferase] S-(3-methylbutanoyl)dihydrolipoyllysine. 4-Methyl-2-oxopentanoate + Thiamin diphosphate <=> 3-Methyl-1-hydroxybutyl-ThPP + CO2 (R07601, EC 1.2.4.4). Catalysed by 2-oxoisovalerate dehydrogenase E1 component subunit alpha: BCKDHA (593); 2-oxoisovalerate dehydrogenase E1 component subunit beta: BCKDHB (594). Then: 3-Methyl-1-hydroxybutyl-ThPP + Enzyme N6-(lipoyl)lysine <=> [Dihydrolipoyllysine-residue (2-methylpropanoyl)transferase] S-(3-methylbutanoyl)dihydrolipoyllysine + Thiamin diphosphate (R07602, EC 1.2.4.4). Catalysed by 2-oxoisovalerate dehydrogenase E1 component subunit alpha: BCKDHA; 2-oxoisovalerate dehydrogenase E1 component subunit beta: BCKDHB.
Step 3: [Dihydrolipoyllysine-residue (2-methylpropanoyl)transferase] S-(3-methylbutanoyl)dihydrolipoyllysine <=> 3-Methylbutanoyl-CoA + Enzyme N6-(dihydrolipoyl)lysine. 3-Methylbutanoyl-CoA + Enzyme N6-(dihydrolipoyl)lysine <=> CoA + [Dihydrolipoyllysine-residue (2-methylpropanoyl)transferase] S-(3-methylbutanoyl)dihydrolipoyllysine (R04097, EC 2.3.1.168). Catalysed by 2-oxoisovalerate dehydrogenase E2 component (dihydrolipoyl transacylase): DBT (1629).
Step 4: Enzyme N6-(dihydrolipoyl)lysine <=> Enzyme N6-(lipoyl)lysine. Reaction R07618 (DLD), as in step 6 of module M00009.
Step 5: From the product of step 3: 3-Methylbutanoyl-CoA <=> 3-Methylcrotonyl-CoA. 3-Methylbutanoyl-CoA + FAD <=> 3-Methylcrotonyl-CoA + FADH2 (R04095, EC 1.3.8.4, 1.3.8.7). Catalysed by acyl-CoA dehydrogenase: ACADM; isovaleryl-CoA dehydrogenase: IVD (3712).
Step 6: 3-Methylcrotonyl-CoA <=> 3-Methylglutaconyl-CoA. ATP + 3-Methylcrotonyl-CoA + HCO3- <=> ADP + Orthophosphate + 3-Methylglutaconyl-CoA (R04138, EC 6.4.1.4). Catalysed by 3-methylcrotonyl-CoA carboxylase alpha subunit: MCCC1 (56922); 3-methylcrotonyl-CoA carboxylase beta subunit: MCCC2 (64087).
Step 7: 3-Methylglutaconyl-CoA <=> (S)-3-Hydroxy-3-methylglutaryl-CoA. (S)-3-Hydroxy-3-methylglutaryl-CoA <=> 3-Methylglutaconyl-CoA + H2O (R02085, EC 4.2.1.18). Catalysed by methylglutaconyl-CoA hydratase: AUH (549).
Step 8: (S)-3-Hydroxy-3-methylglutaryl-CoA <=> Acetoacetate. (S)-3-Hydroxy-3-methylglutaryl-CoA <=> Acetyl-CoA + Acetoacetate (R01360, EC 4.1.3.4). Catalysed by hydroxymethylglutaryl-CoA lyase: HMGCL (3155), HMGCLL1 (54511).

GPI-anchor biosynthesis, core oligosaccharide (module M00065, complete in this genome):
Step 1: 1-Phosphatidyl-D-myo-inositol <=> (GlcNAc)1 (Ino-P)1. UDP-N-acetyl-D-glucosamine + 1-Phosphatidyl-D-myo-inositol <=> UDP + G00143 (R05916, EC 2.4.1.198). Catalysed by phosphatidylinositol N-acetylglucosaminyltransferase subunit A: PIGA (5277); phosphatidylinositol N-acetylglucosaminyltransferase subunit H: PIGH (5283); phosphatidylinositol N-acetylglucosaminyltransferase subunit C: PIGC (5279); phosphatidylinositol N-acetylglucosaminyltransferase subunit Q: PIGQ (9091); phosphatidylinositol N-acetylglucosaminyltransferase subunit P: PIGP (51227); dolichol phosphate-mannose biosynthesis regulatory protein: DPM2 (8818); phosphatidylinositol N-acetylglucosaminyltransferase subunit Y: PIGY (84992).
Step 2: (GlcNAc)1 (Ino-P)1 <=> (GlcN)1 (Ino-P)1. G00143 + H2O <=> G00144 + Acetate (R05917, EC 3.5.1.89). Catalysed by N-acetylglucosaminylphosphatidylinositol deacetylase: PIGL (9487).
Step 3: (GlcN)1 (Ino-P)1 <=> (GlcN)1 (Ino(acyl)-P)1. G00144 + Palmitoyl-CoA <=> G00145 + CoA (R05918, EC 2.3.-.-). Catalysed by glucosaminylphosphatidylinositol acyltransferase: PIGW (284098).
Step 4: (GlcN)1 (Ino(acyl)-P)1 <=> (GlcN)1 (Ino(acyl)-P)1 (Man)1. Dolichyl phosphate D-mannose + G00145 <=> Dolichyl phosphate + G00146 (R05919, EC 2.4.1.-). Catalysed by GPI mannosyltransferase 1 subunit M: PIGM (93183); GPI mannosyltransferase 1 subunit X: PIGX (54965).
Step 5: (GlcN)1 (Ino(acyl)-P)1 (Man)1 <=> (GlcN)1 (Ino(acyl)-P)1 (Man)2. G00146 + Dolichyl phosphate D-mannose <=> G13128 + Dolichyl phosphate (R12350, EC 2.4.1.-). Catalysed by GPI mannosyltransferase 2: PIGV (55650).
Step 6: (GlcN)1 (Ino(acyl)-P)1 (Man)2 <=> (GlcN)1 (Ino(acyl)-P)1 (Man)2 (EtN)1 (P)1. G13128 + Phosphatidylethanolamine <=> G00148 + 1,2-Diacyl-sn-glycerol (R12351, EC 2.7.-.-). Catalysed by GPI ethanolamine phosphate transferase 1: PIGN (23556).
Step 7: (GlcN)1 (Ino(acyl)-P)1 (Man)2 (EtN)1 (P)1 <=> (GlcN)1 (Ino(acyl)-P)1 (Man)3 (EtN)1 (P)1. Dolichyl phosphate D-mannose + G00148 <=> Dolichyl phosphate + G00149 (R05922, EC 2.4.1.-). Catalysed by GPI mannosyltransferase 3: PIGB (9488).
Step 8: (GlcN)1 (Ino(acyl)-P)1 (Man)3 (EtN)1 (P)1 <=> (GlcN)1 (Ino(acyl)-P)1 (Man)3 (EtN)2 (P)2. Phosphatidylethanolamine + G00149 <=> 1,2-Diacyl-sn-glycerol + G13044 (R08107, EC 2.7.-.-). Catalysed by GPI ethanolamine phosphate transferase 2/3 subunit F: PIGF (5281); GPI ethanolamine phosphate transferase 3 subunit O: PIGO (84720).
Step 9: (GlcN)1 (Ino(acyl)-P)1 (Man)3 (EtN)2 (P)2 <=> (GlcN)1 (Ino(acyl)-P)1 (Man)3 (EtN)3 (P)3. Phosphatidylethanolamine + G13044 <=> 1,2-Diacyl-sn-glycerol + G13152 (R12702, EC 2.7.-.-). Catalysed by GPI ethanolamine phosphate transferase 2/3 subunit F: PIGF; ethanolamine phosphate transferase 2 subunit G: PIGG (54872).

Gluconeogenesis, oxaloacetate => fructose-6P (module M00003, complete in this genome):
Step 1: Oxaloacetate <=> Phosphoenolpyruvate. GTP + Oxaloacetate <=> GDP + Phosphoenolpyruvate + CO2 (R00431, EC 4.1.1.32). Catalysed by phosphoenolpyruvate carboxykinase (GTP): PCK1 (5105), PCK2 (5106). Alternatively: ITP + Oxaloacetate <=> IDP + Phosphoenolpyruvate + CO2 (R00726, EC 4.1.1.32). Catalysed by phosphoenolpyruvate carboxykinase (GTP): PCK1, PCK2.
Step 2: Phosphoenolpyruvate <=> 2-Phospho-D-glycerate. Reaction R00658 (ENO1, ENO2, ENO3, ENO4), as in step 9 of module M00001.
Step 3: 2-Phospho-D-glycerate <=> 3-Phospho-D-glycerate. Reaction R01518 (PGAM4, PGAM1, PGAM2, BPGM), as in step 8 of module M00001.
Step 4: 3-Phospho-D-glycerate <=> 3-Phospho-D-glyceroyl phosphate. Reaction R01512 (PGK1, PGK2), as in step 7 of module M00001.
Step 5: 3-Phospho-D-glyceroyl phosphate <=> D-Glyceraldehyde 3-phosphate. Reaction R01061 (GAPDH, GAPDHS), as in step 6 of module M00001.
Step 6: D-Glyceraldehyde 3-phosphate <=> Glycerone phosphate. Reaction R01015 (TPI1), as in step 5 of module M00001.
Step 7: Glycerone phosphate + D-Glyceraldehyde 3-phosphate <=> D-Fructose 1,6-bisphosphate. Reaction R01068 (ALDOA, ALDOB, ALDOC), as in step 4 of module M00001.
Step 8: D-Fructose 1,6-bisphosphate <=> D-Fructose 6-phosphate. D-Fructose 1,6-bisphosphate + H2O <=> D-Fructose 6-phosphate + Orthophosphate (R00762, EC 3.1.3.11). Catalysed by fructose-1,6-bisphosphatase I: FBP1 (2203), FBP2 (8789).

Glucuronate pathway (uronate pathway) (module M00014, complete in this genome):
Step 1: UDP-glucose <=> UDP-glucuronate. UDP-glucose + H2O + 2 NAD+ <=> UDP-glucuronate + 2 NADH + 2 H+ (R00286, EC 1.1.1.22). Catalysed by UDPglucose 6-dehydrogenase: UGDH (7358).
Step 2: UDP-glucuronate <=> beta-D-Glucuronoside. UDP-glucuronate + ROH <=> UDP + beta-D-Glucuronoside (R01383, EC 2.4.1.17). Catalysed by glucuronosyltransferase: UGT2B11 (10720), UGT2A1 (10941), UGT2B28 (54490), UGT1A10 (54575), UGT1A8 (54576), UGT1A7 (54577), UGT1A6 (54578), UGT1A5 (54579), UGT1A9 (54600), UGT1A4 (54657), UGT1A1 (54658), UGT1A3 (54659), UGT2A2 (574537), UGT2B4 (7363), UGT2B7 (7364), UGT2B10 (7365), UGT2B15 (7366), UGT2B17 (7367), UGT2A3 (79799).
Step 3: beta-D-Glucuronoside <=> D-Glucuronate. H2O + beta-D-Glucuronoside <=> D-Glucuronate + Alcohol (R01478, EC 3.2.1.31). Catalysed by beta-glucuronidase: GUSB (2990); klotho: KL (9365).
Step 4: D-Glucuronate <=> L-Gulonate. L-Gulonate + NADP+ <=> D-Glucuronate + NADPH + H+ (R01481, EC 1.1.1.2). Catalysed by alcohol dehydrogenase (NADP+): AKR1A1 (10327).
Step 5: L-Gulonate <=> 3-Dehydro-L-gulonate. L-Gulonate + NAD+ <=> 3-Dehydro-L-gulonate + NADH + H+ (R02640, EC 1.1.1.45). Catalysed by L-gulonate 3-dehydrogenase: CRYL1 (51084).
Step 6: 3-Dehydro-L-gulonate <=> L-Xylulose. 3-Dehydro-L-gulonate <=> L-Xylulose + CO2 (R01905, EC 4.1.1.34). Catalysed by dehydro-L-gulonate decarboxylase: BKGD (28970).
Step 7: L-Xylulose <=> Xylitol. Xylitol + NADP+ <=> L-Xylulose + NADPH + H+ (R01904, EC 1.1.1.10). Catalysed by L-xylulose reductase: DCXR (51181).
Step 8: Xylitol <=> D-Xylulose. Xylitol + NAD+ <=> D-Xylulose + NADH + H+ (R01896, EC 1.1.1.14). Catalysed by L-iditol 2-dehydrogenase: SORD (6652).
Step 9: D-Xylulose <=> D-Xylulose 5-phosphate. ATP + D-Xylulose <=> ADP + D-Xylulose 5-phosphate (R01639, EC 2.7.1.17). Catalysed by xylulokinase: XYLB (9942).

N-glycan biosynthesis, complex type (module M00075, complete in this genome):
Step 1: (GlcNAc)3 (Man)5 (Asn)1 <=> (GlcNAc)3 (Man)3 (Asn)1. G00013 + 2 H2O <=> G00014 + 2 alpha-D-Mannose (R05984, EC 3.2.1.114). Catalysed by alpha-mannosidase II: MAN2A2 (4122), MAN2A1 (4124).
Step 2: (GlcNAc)3 (Man)3 (Asn)1 <=> (GlcNAc)4 (Man)3 (Asn)1. UDP-N-acetyl-D-glucosamine + G00014 <=> UDP + G00015 (R05985, EC 2.4.1.143). Catalysed by alpha-1,6-mannosyl-glycoprotein beta-1,2-N-acetylglucosaminyltransferase: MGAT2 (4247).
Step 3: (GlcNAc)4 (Man)3 (Asn)1 <=> (GlcNAc)5 (Man)3 (Asn)1. UDP-N-acetyl-D-glucosamine + G00015 <=> UDP + G00019 (R05986, EC 2.4.1.144). Catalysed by beta-1,4-mannosyl-glycoprotein beta-1,4-N-acetylglucosaminyltransferase: MGAT3 (4248).
Step 4: From the product of step 2: (GlcNAc)4 (Man)3 (Asn)1 <=> (GlcNAc)5 (Man)3 (Asn)1. UDP-N-acetyl-D-glucosamine + G00015 <=> UDP + G00020 (R05987, EC 2.4.1.145). Catalysed by alpha-1,3-mannosylglycoprotein beta-1,4-N-acetylglucosaminyltransferase A/B: MGAT4B (11282), MGAT4A (11320), MGAT4D (152586).
Step 5: (GlcNAc)5 (Man)3 (Asn)1 <=> (GlcNAc)6 (Man)3 (Asn)1. UDP-N-acetyl-D-glucosamine + G00020 <=> UDP + G00021 (R05991, EC 2.4.1.155). Catalysed by alpha-1,3(6)-mannosylglycoprotein beta-1,6-N-acetyl-glucosaminyltransferase: MGAT5 (4249); mannosyl alpha-1,6-glycoprotein beta-1,6-N-acetyl-glucosaminyltransferase, isozyme B: MGAT5B (146664).
Step 6: (GlcNAc)6 (Man)3 (Asn)1 <=> (GlcNAc)7 (Man)3 (Asn)1. UDP-N-acetyl-D-glucosamine + G00021 <=> UDP + G00022 (R05992, EC 2.4.1.201). Catalysed by alpha-1,3-mannosylglycoprotein beta-1,4-N-acetylglucosaminyltransferase C: MGAT4C (25834).
Step 7: From the product of step 2: (GlcNAc)4 (Man)3 (Asn)1 <=> Core fucose. GDP-L-fucose + G00015 <=> GDP + Core fucose (R05988, EC 2.4.1.68). Catalysed by glycoprotein 6-alpha-L-fucosyltransferase: FUT8 (2530).
Step 8: Core fucose <=> (Gal)2 (GlcNAc)4 (LFuc)1 (Man)3 (Asn)1. 2 UDP-D-galactose + Core fucose <=> 2 UDP + G00017 (R05989, EC 2.4.1.38). Catalysed by beta-1,4-galactosyltransferase 1: B4GALT1 (2683); beta-1,4-galactosyltransferase 2: B4GALT2 (8704); beta-1,4-galactosyltransferase 3: B4GALT3 (8703).
Step 9: (Gal)2 (GlcNAc)4 (LFuc)1 (Man)3 (Asn)1 <=> DS 3. 2 CMP-N-acetylneuraminate + G00017 <=> 2 CMP + DS 3 (R05990, EC 2.4.3.1). Catalysed by beta-galactoside alpha-2,6-sialyltransferase (sialyltransferase 1): ST6GAL1 (6480).

Adenine ribonucleotide degradation, AMP => Urate (module M00958, complete in this genome):
Step 1: AMP <=> IMP. AMP + H2O <=> IMP + Ammonia (R00181, EC 3.5.4.6). Catalysed by AMP deaminase: AMPD1 (270), AMPD2 (271), AMPD3 (272).
Step 2: IMP <=> Inosine. IMP + H2O <=> Inosine + Orthophosphate (R01126, EC 3.1.3.5). Catalysed by 5'-nucleotidase: NT5C1B-RDH14 (100526794), NT5C3B (115024), NT5C2 (22978), NT5DC4 (284958), NT5C (30833), NT5E (4907), NT5C3A (51251), NT5M (56953), NT5C1A (84618), NT5C1B (93034).
Step 3: From the substrate of step 1: AMP <=> Adenosine. AMP + H2O <=> Adenosine + Orthophosphate (R00183, EC 3.1.3.5). Catalysed by 5'-nucleotidase: NT5C1B-RDH14, NT5C3B, NT5C2, NT5DC4, NT5C, NT5E, NT5C3A, NT5M, NT5C1A, NT5C1B.
Step 4: Adenosine <=> Inosine. Adenosine + H2O <=> Inosine + Ammonia (R01560, EC 3.5.4.4). Catalysed by adenosine deaminase: ADA (100); purine-nucleoside/S-methyl-5'-thioadenosine phosphorylase / adenosine deaminase: LACC1; adenosine deaminase CECR1: ADA2 (51816).
Step 5: Inosine <=> Hypoxanthine. Inosine + Orthophosphate <=> Hypoxanthine + alpha-D-Ribose 1-phosphate (R01863, EC 2.4.2.1). Catalysed by purine-nucleoside phosphorylase: PNP (4860); purine-nucleoside/S-methyl-5'-thioadenosine phosphorylase / adenosine deaminase: LACC1.
Step 6: Hypoxanthine <=> Xanthine. Hypoxanthine + NAD+ + H2O <=> Xanthine + NADH + H+ (R01768, EC 1.17.1.4). Catalysed by xanthine dehydrogenase/oxidase: XDH (7498). Alternatively: Hypoxanthine + Oxygen + H2O <=> Xanthine + Hydrogen peroxide (R01769, EC 1.17.3.2). Catalysed by xanthine dehydrogenase/oxidase: XDH.
Step 7: Xanthine <=> Urate. Xanthine + NAD+ + H2O <=> Urate + NADH + H+ (R02103, EC 1.17.1.4). Catalysed by xanthine dehydrogenase/oxidase: XDH. Alternatively: Xanthine + H2O + Oxygen <=> Urate + Hydrogen peroxide (R02107, EC 1.17.3.2). Catalysed by xanthine dehydrogenase/oxidase: XDH.

Deoxyribonucleotide biosynthesis, ADP/GDP/CDP/UDP => dATP/dGTP/dCTP/dUTP (module M00053, complete in this genome):
Step 1: ADP <=> dADP. dADP + Thioredoxin disulfide + H2O <=> Thioredoxin + ADP (R02017, EC 1.17.4.1). Catalysed by ribonucleoside-diphosphate reductase subunit M1: RRM1 (6240); ribonucleoside-diphosphate reductase subunit M2: RRM2B (50484), RRM2 (6241).
Step 2: dADP <=> dATP. ATP + dADP <=> ADP + dATP (R01137, EC 2.7.4.6). Catalysed by nucleoside-diphosphate kinase: NME6 (10201), NME7 (29922), NME1 (4830), NME2 (4831), NME3 (4832), NME4 (4833), NME1-NME2 (654364); adenylate/nucleoside-diphosphate kinase: AK9 (221264).
Step 3: New starting compound: GDP <=> dGDP. dGDP + Thioredoxin disulfide + H2O <=> GDP + Thioredoxin (R02019, EC 1.17.4.1). Catalysed by ribonucleoside-diphosphate reductase subunit M1: RRM1; ribonucleoside-diphosphate reductase subunit M2: RRM2B, RRM2.
Step 4: dGDP <=> dGTP. ATP + dGDP <=> ADP + dGTP (R01857, EC 2.7.4.6). Catalysed by nucleoside-diphosphate kinase: NME6, NME7, NME1, NME2, NME3, NME4, NME1-NME2; adenylate/nucleoside-diphosphate kinase: AK9.
Step 5: New starting compound: CDP <=> dCDP. dCDP + Thioredoxin disulfide + H2O <=> Thioredoxin + CDP (R02024, EC 1.17.4.1). Catalysed by ribonucleoside-diphosphate reductase subunit M1: RRM1; ribonucleoside-diphosphate reductase subunit M2: RRM2B, RRM2.
Step 6: dCDP <=> dCTP. ATP + dCDP <=> ADP + dCTP (R02326, EC 2.7.4.6). Catalysed by nucleoside-diphosphate kinase: NME6, NME7, NME1, NME2, NME3, NME4, NME1-NME2; adenylate/nucleoside-diphosphate kinase: AK9.
Step 7: New starting compound: UDP <=> dUDP. dUDP + Thioredoxin disulfide + H2O <=> Thioredoxin + UDP (R02018, EC 1.17.4.1). Catalysed by ribonucleoside-diphosphate reductase subunit M1: RRM1; ribonucleoside-diphosphate reductase subunit M2: RRM2B, RRM2.
Step 8: dUDP <=> dUTP. ATP + dUDP <=> ADP + dUTP (R02331, EC 2.7.4.6). Catalysed by nucleoside-diphosphate kinase: NME6, NME7, NME1, NME2, NME3, NME4, NME1-NME2; adenylate/nucleoside-diphosphate kinase: AK9.

Heparan sulfate degradation (module M00078, complete in this genome):
Step 1: Heparan sulfate <=> (GlcA)2 (GlcN)1 (GlcNAc)1 (LIdoA)1 (S)4. Heparan sulfate + H2O <=> Heparan sulfate + G13034 (R07811, EC 3.2.1.166, 3.2.1.-). Catalysed by heparanase: HPSE (10855); heparanase 2: HPSE2 (60495).
Step 2: (GlcA)2 (GlcN)1 (GlcNAc)1 (LIdoA)1 (S)4 <=> (GlcA)2 (GlcN)1 (GlcNAc)1 (LIdoA)1 (S)3. G13034 + H2O <=> G13035 + Sulfate (R07812, EC 3.1.6.13). Catalysed by iduronate 2-sulfatase: IDS (3423).
Step 3: (GlcA)2 (GlcN)1 (GlcNAc)1 (LIdoA)1 (S)3 <=> (GlcA)2 (GlcN)1 (GlcNAc)1 (S)3. G13035 + H2O <=> G13036 + L-Iduronic acid (R07813, EC 3.2.1.76). Catalysed by L-iduronidase: IDUA (3425).
Step 4: (GlcA)2 (GlcN)1 (GlcNAc)1 (S)3 <=> (GlcA)2 (GlcN)1 (GlcNAc)1 (S)2. G13036 + H2O <=> G13037 + Sulfate (R07814, EC 3.10.1.1). Catalysed by N-sulfoglucosamine sulfohydrolase: SGSH (6448).
Step 5: (GlcA)2 (GlcN)1 (GlcNAc)1 (S)2 <=> (GlcA)2 (GlcNAc)2 (S)2. Acetyl-CoA + G13037 <=> CoA + G13038 (R07815, EC 2.3.1.78). Catalysed by heparan-alpha-glucosaminide N-acetyltransferase: HGSNAT (138050).
